output_pathwaytools_IAI1 (PaulineGHG/aucomana): gluconeogenesis II (Methanobacterium thermoautotrophicum)
Organism: an organism or community that the file does not name
9 reactions and 15 genes.

1. putative enolase/dehydratase (2PGADEHYDRAT-RXN)
   2-phospho-D-glycerate <=> H2O + phosphoenolpyruvate  (cytosol)
   Genes: (ECIAI1_4169) or (ECIAI1_2887) or (ECIAI1_1631)

2. phosphoenolpyruvate carboxylase (PEPCARBOX-RXN)
   phosphoenolpyruvate + hydrogencarbonate => phosphate + oxaloacetate  (cytosol)
   Genes: ECIAI1_4164

3. pyruvate kinase I (PEPDEPHOS-RXN)
   phosphoenolpyruvate + ADP + H+ => pyruvate + ATP  (cytosol)
   Genes: (ECIAI1_1728) or (ECIAI1_1927)

4. phosphoenolpyruvate synthase (PEPSYNTH-RXN)
   H2O + ATP + pyruvate <=> 2 H+ + phosphate + phosphoenolpyruvate + AMP  (cytosol)
   Genes: ECIAI1_1756

5. phosphoglyceromutase 1 (3PGAREARR-RXN)
   2-phospho-D-glycerate <=> 3-phospho-D-glycerate  (cytosol)
   Genes: (ECIAI1_0723) or (ECIAI1_3785)

6. fructose-bisphosphate aldolase class I (F16ALDOLASE-RXN)
   β-D-fructose 1,6-bisphosphate <=> glycerone phosphate + D-glyceraldehyde 3-phosphate  (cytosol)
   Genes: (ECIAI1_2171) or (ECIAI1_3045)

7. triosephosphate isomerase (TRIOSEPISOMERIZATION-RXN)
   D-glyceraldehyde 3-phosphate <=> glycerone phosphate  (cytosol)
   Genes: ECIAI1_4124

8. glucosephosphate isomerase (PGLUCISOM-RXN)
   D-glucopyranose 6-phosphate <=> β-D-fructofuranose 6-phosphate  (cytosol)
   Genes: ECIAI1_4250

9. carbonic anhydrase (RXN0-5224)
   hydrogencarbonate + H+ <=> CO2 + H2O  (cytosol)
   Genes: (ECIAI1_0124) or (ECIAI1_0341)